A KEGG organism pathway
Organism: Sphingobacterium multivorum (Prokaryotes > Bacteria > Bacteroidota > Sphingobacterium) (part 2 of 3)
Projected from a reference pathway through KEGG orthologs, so not all of it need apply to this organism.

Reaction sequence 16 (genes listed for only part of it):
1) D-Glucose 1-phosphate <=> ADP-glucose. ATP + D-Glucose 1-phosphate <=> Diphosphate + ADP-glucose (R00948, EC 2.7.7.27). Catalysed by glucose-1-phosphate adenylyltransferase: I6J00_00545, I6J00_00725.
2) ADP-glucose <=> Amylose. ADP-glucose + Amylose <=> ADP + Amylose (R02421, EC 2.4.1.21). Catalysed by starch synthase: I6J00_00540, I6J00_14080.
3) Amylose <=> Starch (R02110, EC 2.4.1.18). Catalysed by 1,4-alpha-glucan branching enzyme: glgB (I6J00_00535).
4) Starch <=> Maltodextrin. Starch + n H2O <=> (n+1) Maltodextrin (R11261, EC 3.2.1.68). Catalysed by isoamylase: glgX (I6J00_02815).
5) Maltodextrin <=> 1-alpha-D-[(1->4)-alpha-D-Glucosyl](n-1)-alpha-D-glucopyranoside. Reaction R01824. No gene is listed for this step.
6) 1-alpha-D-[(1->4)-alpha-D-Glucosyl](n-1)-alpha-D-glucopyranoside <=> alpha,alpha-Trehalose. 1-alpha-D-[(1->4)-alpha-D-Glucosyl](n-1)-alpha-D-glucopyranoside + H2O <=> alpha,alpha-Trehalose + Maltodextrin (R11256, EC 3.2.1.141). Catalysed by maltooligosyltrehalose trehalohydrolase: treZ (I6J00_02820).

Reaction sequence 17 (genes listed for only part of it):
1) Acetyl-CoA + Oxaloacetate <=> Citrate. Citrate + CoA <=> Acetyl-CoA + H2O + Oxaloacetate (R00351, EC 2.3.3.1, 2.3.3.5). Catalysed by citrate synthase: I6J00_13600; 2-methylcitrate synthase: prpC (I6J00_06690).
2) Citrate <=> cis-Aconitate. Citrate <=> cis-Aconitate + H2O (R01325, EC 4.2.1.3). Catalysed by aconitate hydratase: acnA (I6J00_03890), I6J00_05005; aconitate hydratase 2 / 2-methylisocitrate dehydratase: I6J00_05010.
3) cis-Aconitate <=> Isocitrate. Isocitrate <=> cis-Aconitate + H2O (R01900, EC 4.2.1.3). Catalysed by aconitate hydratase: acnA, I6J00_05005; aconitate hydratase 2 / 2-methylisocitrate dehydratase: I6J00_05010.
4) Isocitrate <=> Glyoxylate. Reaction R00479. No gene is listed for this step.
5) Acetyl-CoA + Glyoxylate => (S)-Malate. Reaction R00472 or R00473 then R10612. No gene is listed for this step.
6) (S)-Malate <=> Oxaloacetate. (S)-Malate + NAD+ <=> Oxaloacetate + NADH + H+ (R00342, EC 1.1.1.37). Catalysed by malate dehydrogenase: I6J00_12675.

Reaction sequence 18 (genes listed for only part of it):
1) L-Valine <=> 3-Methyl-2-oxobutanoic acid. Reaction R01214 (I6J00_00275, I6J00_13855, I6J00_14210), as in step 5 of reaction sequence 1.
2) 3-Methyl-2-oxobutanoic acid <=> 2-Dehydropantoate. 5,10-Methylenetetrahydrofolate + 3-Methyl-2-oxobutanoic acid + H2O <=> Tetrahydrofolate + 2-Dehydropantoate (R01226, EC 2.1.2.11). Catalysed by 3-methyl-2-oxobutanoate hydroxymethyltransferase: panB (I6J00_05560).
3) 2-Dehydropantoate <=> (R)-Pantoate. Reaction R02472. No gene is listed for this step.
4) New starting compound: L-Aspartate <=> beta-Alanine. L-Aspartate <=> beta-Alanine + CO2 (R00489, EC 4.1.1.11). Catalysed by aspartate 1-decarboxylase: I6J00_14090.
5) (R)-Pantoate + beta-Alanine <=> Pantothenate. ATP + (R)-Pantoate + beta-Alanine <=> AMP + Diphosphate + Pantothenate (R02473, EC 6.3.2.1). Catalysed by pantoate--beta-alanine ligase: I6J00_14085.

Reaction sequence 19 (genes listed for only part of it):
1) Ammonia <=> L-Glutamine. ATP + L-Glutamate + Ammonia <=> ADP + Orthophosphate + L-Glutamine (R00253, EC 6.3.1.2). Catalysed by glutamine synthetase: I6J00_03675, I6J00_06750.
2) L-Glutamine <=> Carbamoyl phosphate. 2 ATP + L-Glutamine + HCO3- + H2O <=> 2 ADP + Orthophosphate + L-Glutamate + Carbamoyl phosphate (R00575, EC 6.3.5.5). Catalysed by carbamoyl-phosphate synthase large subunit: carB (I6J00_20015); carbamoyl-phosphate synthase small subunit: carA (I6J00_08050).
3) Carbamoyl phosphate <=> L-Citrulline. Reaction R01398. No gene is listed for this step.
4) L-Citrulline <=> N-(L-Arginino)succinate. ATP + L-Citrulline + L-Aspartate <=> AMP + Diphosphate + N-(L-Arginino)succinate (R01954, EC 6.3.4.5). Catalysed by argininosuccinate synthase: argG (I6J00_19805).
5) N-(L-Arginino)succinate <=> L-Arginine. N-(L-Arginino)succinate <=> Fumarate + L-Arginine (R01086, EC 4.3.2.1). Catalysed by argininosuccinate lyase: argH (I6J00_19920).
6) L-Arginine <=> CO2 + Ammonia. Reaction R13308. No gene is listed for this step.

Reaction sequence 20:
1) Chorismate <=> Prephenate (R01715, EC 5.4.99.5). Catalysed by chorismate mutase: I6J00_11815.
2) Prephenate <=> Phenylpyruvate. Prephenate <=> Phenylpyruvate + H2O + CO2 (R01373, EC 4.2.1.51). Catalysed by prephenate dehydratase: I6J00_11810.
3) Phenylpyruvate <=> L-Phenylalanine. L-Phenylalanine + 2-Oxoglutarate <=> Phenylpyruvate + L-Glutamate (R00694, EC 2.6.1.1, 2.6.1.9). Catalysed by aspartate aminotransferase: I6J00_04940, I6J00_12330; histidinol-phosphate aminotransferase: hisC.

Reaction sequence 21 (genes listed for only part of it):
1) Lycopene <=> gamma-Carotene. Reaction R05341. No gene is listed for this step.
2) gamma-Carotene <=> beta-Carotene. Reaction R03824. No gene is listed for this step.
3) beta-Carotene <=> beta-Cryptoxanthin. beta-Carotene + 2 Reduced ferredoxin + H+ + Oxygen <=> beta-Cryptoxanthin + 2 Oxidized ferredoxin + H2O (R07558, EC 1.14.15.24). Catalysed by beta-carotene 3-hydroxylase: I6J00_10315.
4) beta-Cryptoxanthin <=> Zeaxanthin. beta-Cryptoxanthin + 2 Reduced ferredoxin + H+ + Oxygen <=> Zeaxanthin + 2 Oxidized ferredoxin + H2O (R07559, EC 1.14.15.24). Catalysed by beta-carotene 3-hydroxylase: I6J00_10315.

Further reactions:
- 3-Oxo-OPC8-CoA <=> OPC6-CoA. OPC6-CoA + Acetyl-CoA <=> CoA + 3-Oxo-OPC8-CoA (R07891, EC 2.3.1.16). Catalysed by acetyl-CoA acyltransferase: I6J00_14620.
- 3-Oxo-OPC6-CoA <=> OPC4-CoA. OPC4-CoA + Acetyl-CoA <=> CoA + 3-Oxo-OPC6-CoA (R07895, EC 2.3.1.16). Catalysed by acetyl-CoA acyltransferase: I6J00_14620.
- 3-Oxo-OPC4-CoA <=> (+)-7-Isojasmonic acid CoA. (+)-7-Isojasmonic acid CoA + Acetyl-CoA <=> CoA + 3-Oxo-OPC4-CoA (R07899, EC 2.3.1.16). Catalysed by acetyl-CoA acyltransferase: I6J00_14620.
- Acetyl-CoA <=> Acetoacetyl-CoA. 2 Acetyl-CoA <=> CoA + Acetoacetyl-CoA (R00238, EC 2.3.1.16, 2.3.1.9). Catalysed by acetyl-CoA C-acetyltransferase: I6J00_06670; acetyl-CoA acyltransferase: I6J00_14620.
- trans-Anhydromevalonate 5-phosphate <=> Isopentenyl phosphate. trans-Anhydromevalonate 5-phosphate <=> Isopentenyl phosphate + CO2 (R12895, EC 4.1.1.126). Catalysed by flavin prenyltransferase: I6J00_07770.
- 1,4-Dihydroxy-2-naphthoyl-CoA <=> 1,4-Dihydroxy-2-naphthoate. 1,4-Dihydroxy-2-naphthoyl-CoA + H2O <=> 1,4-Dihydroxy-2-naphthoate + CoA (R07262, EC 3.1.2.28). Catalysed by 1,4-dihydroxy-2-naphthoyl-CoA hydrolase: I6J00_14855.
- 2-Phosphoglycolate <=> Glycolate. 2-Phosphoglycolate + H2O <=> Glycolate + Orthophosphate (R01334, EC 3.1.3.18). Catalysed by phosphoglycolate phosphatase: I6J00_00465, I6J00_18330.
- Hydrogen peroxide <=> Oxygen. 2 Hydrogen peroxide <=> Oxygen + 2 H2O (R00009, EC 1.11.1.6). Catalysed by catalase: I6J00_02830.
- Glycine <=> L-Serine. 5,10-Methylenetetrahydrofolate + Glycine + H2O <=> Tetrahydrofolate + L-Serine (R00945, EC 2.1.2.1). Catalysed by glycine hydroxymethyltransferase: I6J00_21115.
- Hydroxypyruvate <=> D-Glycerate. D-Glycerate + NAD+ <=> Hydroxypyruvate + NADH + H+ (R01388, EC 1.1.1.26, 1.1.1.81). Catalysed by glyoxylate reductase: I6J00_08120; glyoxylate/hydroxypyruvate reductase: I6J00_10670.
- Hydroxypyruvate <=> D-Glycerate. D-Glycerate + NADP+ <=> Hydroxypyruvate + NADPH + H+ (R01392, EC 1.1.1.79, 1.1.1.81). Catalysed by glyoxylate/hydroxypyruvate reductase: I6J00_10670.
- Glycine <=> Ammonia. Glycine + Tetrahydrofolate + NAD+ <=> 5,10-Methylenetetrahydrofolate + Ammonia + CO2 + NADH + H+ (R01221, EC 1.4.1.27). Catalysed by glycine cleavage system P protein (glycine dehydrogenase): gcvP (I6J00_17175); dihydrolipoyl dehydrogenase: lpdA (I6J00_10910), lpdA (I6J00_20885), lpdA (I6J00_20900); glycine cleavage system T protein (aminomethyltransferase): gcvT (I6J00_17075); glycine cleavage system H protein: gcvH (I6J00_16805).
- Demethylmenaquinol <=> Menaquinol. Demethylmenaquinol + S-Adenosyl-L-methionine <=> Menaquinol + S-Adenosyl-L-homocysteine (R09736, EC 2.1.1.163). Catalysed by demethylmenaquinone methyltransferase / 2-methoxy-6-polyprenyl-1,4-benzoquinol methylase: ubiE (I6J00_07575).
- 4-Hydroxybenzoate + all-trans-Polyprenyl diphosphate <=> 4-Hydroxy-3-polyprenylbenzoate. all-trans-Polyprenyl diphosphate + 4-Hydroxybenzoate <=> 4-Hydroxy-3-polyprenylbenzoate + Diphosphate (R05000, EC 2.5.1.39). Catalysed by 4-hydroxybenzoate polyprenyltransferase: I6J00_00490.
- 4-Hydroxy-3-polyprenylbenzoate <=> 2-Polyprenylphenol. 2-Polyprenylphenol + CO2 <=> 4-Hydroxy-3-polyprenylbenzoate (R04985, EC 4.1.1.98). Catalysed by 4-hydroxy-3-polyprenylbenzoate decarboxylase: I6J00_12610; flavin prenyltransferase: I6J00_07770.
- 2-Methoxy-6-all-trans-polyprenyl-1,4-benzoquinol <=> 5-Methoxy-2-methyl-3-(all-trans-polyprenyl)benzene-1,4-diol. S-Adenosyl-L-methionine + 2-Methoxy-6-all-trans-polyprenyl-1,4-benzoquinol <=> S-Adenosyl-L-homocysteine + 5-Methoxy-2-methyl-3-(all-trans-polyprenyl)benzene-1,4-diol (R09737, EC 2.1.1.201). Catalysed by demethylmenaquinone methyltransferase / 2-methoxy-6-polyprenyl-1,4-benzoquinol methylase: ubiE.
- 3,4-Dihydroxy-L-phenylalanine <=> 4,5-seco-Dopa. 3,4-Dihydroxy-L-phenylalanine + Oxygen <=> 4,5-seco-Dopa (R08836, EC 1.13.11.-). Catalysed by 4,5-DOPA dioxygenase extradiol: ygiD (I6J00_11620).
- D-Fructose 6-phosphate <=> D-Mannose 6-phosphate. D-Mannose 6-phosphate <=> D-Fructose 6-phosphate (R00772, EC 5.3.1.8). Catalysed by mannose-6-phosphate isomerase: I6J00_13230.
- D-Mannose 6-phosphate <=> D-Mannose 1-phosphate (R01818, EC 5.4.2.8). Catalysed by phosphomannomutase: glmM (I6J00_11335).
- D-Mannose 1-phosphate <=> GDP-mannose. GTP + D-Mannose 1-phosphate <=> Diphosphate + GDP-mannose (R00885, EC 2.7.7.13). Catalysed by mannose-1-phosphate guanylyltransferase: I6J00_17810.
- L-Galactose <=> L-Galactono-1,4-lactone. L-Galactose + NAD+ <=> L-Galactono-1,4-lactone + NADH + H+ (R07675, EC 1.1.1.122). Catalysed by D-threo-aldose 1-dehydrogenase: I6J00_10290.
- Anthraniloyl-CoA <=> 2-Methylquinolin-4-ol. Anthraniloyl-CoA + 2 Malonyl-CoA <=> 2-Methylquinolin-4-ol + 3 CO2 + 3 CoA (R12049, EC 2.3.1.-). Catalysed by acyl carrier protein: I6J00_00965, I6J00_19350.
- Indoleglycerol phosphate <=> Indole. Indoleglycerol phosphate <=> Indole + D-Glyceraldehyde 3-phosphate (R02340, EC 4.2.1.20). Catalysed by tryptophan synthase alpha chain: I6J00_20955; tryptophan synthase beta chain: trpB.
- L-Methionine <=> S-Adenosyl-L-methionine. Orthophosphate + Diphosphate + S-Adenosyl-L-methionine <=> ATP + L-Methionine + H2O (R00177, EC 2.5.1.6). Catalysed by S-adenosylmethionine synthetase: I6J00_15805.
- alpha-Carotene <=> Zeinoxanthin. alpha-Carotene + 2 Reduced ferredoxin + H+ + Oxygen <=> Zeinoxanthin + 2 Oxidized ferredoxin + H2O (R07530, EC 1.14.15.24). Catalysed by beta-carotene 3-hydroxylase: I6J00_10315.
- Canthaxanthin <=> Phoenicoxanthin. Canthaxanthin + 2 Reduced ferredoxin + H+ + Oxygen <=> Phoenicoxanthin + 2 Oxidized ferredoxin + H2O (R07568, EC 1.14.15.24). Catalysed by beta-carotene 3-hydroxylase: I6J00_10315.
- Phoenicoxanthin <=> Astaxanthin. Phoenicoxanthin + 2 Reduced ferredoxin + H+ + Oxygen <=> Astaxanthin + 2 Oxidized ferredoxin + H2O (R07572, EC 1.14.15.24). Catalysed by beta-carotene 3-hydroxylase: I6J00_10315.
- L-Arogenate <=> L-Phenylalanine. L-Arogenate <=> L-Phenylalanine + H2O + CO2 (R00691, EC 4.2.1.51). Catalysed by prephenate dehydratase: I6J00_11810.
- L-Histidine => Hercynine. L-Histidine + 3 S-Adenosyl-L-methionine + H+ <=> Hercynine + 3 S-Adenosyl-L-homocysteine (R01169, EC 2.1.1.44). Catalysed by L-histidine Nalpha-methyltransferase: I6J00_01530.
- trans,trans-Farnesyl diphosphate <=> di-trans,poly-cis-Undecaprenyl diphosphate. trans,trans-Farnesyl diphosphate + 8 Isopentenyl diphosphate <=> di-trans,poly-cis-Undecaprenyl diphosphate + 8 Diphosphate (R06447, EC 2.5.1.31). Catalysed by undecaprenyl diphosphate synthase: I6J00_25325.
- trans,trans-Farnesyl diphosphate <=> all-trans-Octaprenyl diphosphate. trans,trans-Farnesyl diphosphate + 5 Isopentenyl diphosphate <=> all-trans-Octaprenyl diphosphate + 5 Diphosphate (R09248, EC 2.5.1.90). Catalysed by octaprenyl-diphosphate synthase: I6J00_20195.
- Acyl-carrier protein + Malonyl-CoA <=> Malonyl-[acyl-carrier protein]. Malonyl-CoA + Acyl-carrier protein <=> CoA + Malonyl-[acyl-carrier protein] (R01626, EC 2.3.1.39). Catalysed by [acyl-carrier-protein] S-malonyltransferase: fabD (I6J00_15850).
- Acetyl-CoA <=> Malonyl-CoA. ATP + Acetyl-CoA + HCO3- <=> ADP + Orthophosphate + Malonyl-CoA (R00742, EC 6.4.1.2). Catalysed by acetyl-CoA carboxylase, biotin carboxylase subunit: accC (I6J00_21225); acetyl-CoA carboxylase carboxyl transferase subunit alpha: I6J00_12015; acetyl-CoA carboxylase carboxyl transferase subunit beta: I6J00_20705; acetyl-CoA carboxylase biotin carboxyl carrier protein: accB (I6J00_21230).
- Acetaldehyde <=> Acetate. Acetaldehyde + NAD+ + H2O <=> Acetate + NADH + H+ (R00710, EC 1.2.1.3). Catalysed by aldehyde dehydrogenase (NAD+): I6J00_08250, I6J00_21795.
- Acetate <=> Acetyl-CoA. ATP + Acetate + CoA <=> AMP + Diphosphate + Acetyl-CoA (R00235, EC 6.2.1.1). Catalysed by acetyl-CoA synthetase: acs (I6J00_13900).
- Propanoyl-CoA + Acetyl-CoA <=> 2-Methylacetoacetyl-CoA. Propanoyl-CoA + Acetyl-CoA <=> CoA + 2-Methylacetoacetyl-CoA (R00927, EC 2.3.1.16). Catalysed by acetyl-CoA acyltransferase: I6J00_14620.
- cis-beta-D-Glucosyl-2-hydroxycinnamate <=> cis-2-Hydroxycinnamate. cis-beta-D-Glucosyl-2-hydroxycinnamate + H2O <=> cis-2-Hydroxycinnamate + D-Glucose (R04998, EC 3.2.1.21). Catalysed by beta-glucosidase: I6J00_02420, I6J00_12930, I6J00_20500, bglX (I6J00_26030); beta-glucosidase: I6J00_04185.
- Acetaldehyde <=> Acetate. Acetaldehyde + NADP+ + H2O <=> Acetate + NADPH + H+ (R00711, EC 1.2.1.-). Catalysed by aldehyde dehydrogenase: I6J00_13425.
- Malonyl-CoA <=> Dodecanoyl-[acyl-carrier protein]. Malonyl-CoA + Acetyl-CoA <=> Dodecanoyl-[acyl-carrier protein] (R11671). Catalysed by 3-oxoacyl-[acyl-carrier protein] reductase: fabG (I6J00_00310), I6J00_12530; [acyl-carrier-protein] S-malonyltransferase: fabD.
- L-Aspartate <=> Oxaloacetate. L-Aspartate + 2-Oxoglutarate <=> Oxaloacetate + L-Glutamate (R00355, EC 2.6.1.1). Catalysed by aspartate aminotransferase: I6J00_04940, I6J00_12330.
- Oxaloacetate <=> Phosphoenolpyruvate. ATP + Oxaloacetate <=> ADP + Phosphoenolpyruvate + CO2 (R00341, EC 4.1.1.49). Catalysed by phosphoenolpyruvate carboxykinase (ATP): pckA (I6J00_04990).
- Pyruvate <=> Phosphoenolpyruvate. ATP + Pyruvate <=> ADP + Phosphoenolpyruvate (R00200, EC 2.7.1.40). Catalysed by pyruvate kinase: pyk (I6J00_19340).
- Pyruvate <=> Acetyl-CoA. Pyruvate + CoA + NAD+ <=> Acetyl-CoA + CO2 + NADH + H+ (R00209, EC 1.2.1.104). Catalysed by pyruvate dehydrogenase E1 component subunit alpha: pdhA (I6J00_19370); pyruvate dehydrogenase E1 component subunit beta: I6J00_16795; dihydrolipoyl dehydrogenase: lpdA; pyruvate dehydrogenase E2 component (dihydrolipoyllysine-residue acetyltransferase): I6J00_19375.
- 4-Coumarate <=> 4-Hydroxystyrene. 4-Coumarate <=> 4-Hydroxystyrene + CO2 (R02952, EC 4.1.1.102). Catalysed by flavin prenyltransferase: I6J00_07770.
- Sinapyl alcohol <=> Syringyl lignin (R03919, EC 1.11.1.21). Catalysed by catalase-peroxidase: katG (I6J00_08755).
- L-Tyrosine <=> 3-(4-Hydroxyphenyl)pyruvate. L-Tyrosine + 2-Oxoglutarate <=> 3-(4-Hydroxyphenyl)pyruvate + L-Glutamate (R00734, EC 2.6.1.1, 2.6.1.9). Catalysed by aspartate aminotransferase: I6J00_04940, I6J00_12330; histidinol-phosphate aminotransferase: hisC.
- Coniferyl alcohol <=> Guaiacyl lignin (R02596, EC 1.11.1.21). Catalysed by catalase-peroxidase: katG.
- 4-Coumaryl alcohol <=> p-Hydroxyphenyl lignin (R04007, EC 1.11.1.21). Catalysed by catalase-peroxidase: katG.
- Dimethylallyl diphosphate <=> tRNA containing 6-isopentenyladenosine. Dimethylallyl diphosphate + tRNA adenine <=> Diphosphate + tRNA containing 6-isopentenyladenosine (R01122, EC 2.5.1.75). Catalysed by tRNA dimethylallyltransferase: miaA (I6J00_13860), miaA (I6J00_16110).
- Dimethylallyl diphosphate <=> 1-Hydroxy-2-methyl-2-butenyl 4-diphosphate. Dimethylallyl diphosphate + 2 Oxidized ferredoxin + H2O <=> 1-Hydroxy-2-methyl-2-butenyl 4-diphosphate + 2 Reduced ferredoxin + 2 H+ (R08210, EC 1.17.7.4). Catalysed by 4-hydroxy-3-methylbut-2-en-1-yl diphosphate reductase: I6J00_15270.
- Chorismate <=> 3-[(1-Carboxyvinyl)oxy]benzoate. Chorismate <=> 3-[(1-Carboxyvinyl)oxy]benzoate + H2O (R10666, EC 4.2.1.151). Catalysed by chorismate dehydratase: I6J00_08165.
- 3-[(1-Carboxyvinyl)oxy]benzoate <=> 6-Amino-6-deoxyfutalosine. S-Adenosyl-L-methionine + 3-[(1-Carboxyvinyl)oxy]benzoate + H2O <=> 6-Amino-6-deoxyfutalosine + L-Methionine + HCO3- (R10667, EC 2.5.1.120). Catalysed by aminodeoxyfutalosine synthase: mqnE (I6J00_08175).
- Dehypoxanthine futalosine <=> Cyclic dehypoxanthine futalosine. Dehypoxanthine futalosine + S-Adenosyl-L-methionine <=> Cyclic dehypoxanthine futalosine + 5'-Deoxyadenosine + L-Methionine (R08588, EC 1.21.98.1). Catalysed by cyclic dehypoxanthinyl futalosine synthase: mqnC (I6J00_12170).
- Cyclic dehypoxanthine futalosine <=> 1,4-Dihydroxy-6-naphthoate. Cyclic dehypoxanthine futalosine <=> 1,4-Dihydroxy-6-naphthoate + Glycerone (R08589, EC 4.1.99.29). Catalysed by 5,8-dihydroxy-2-naphthoate synthase: I6J00_17025.
- Menaquinone <=> Menaquinol. Menaquinone + H+ + NADH <=> Menaquinol + NAD+ (R02964, EC 1.6.5.2). Catalysed by NAD(P)H dehydrogenase (quinone): I6J00_22630; NAD(P)H dehydrogenase (quinone): I6J00_24065.
- 6-Amino-6-deoxyfutalosine <=> Futalosine. 6-Amino-6-deoxyfutalosine + H2O <=> Futalosine + Ammonia (R10695, EC 3.5.4.40). Catalysed by aminodeoxyfutalosine deaminase: I6J00_19155.
- Futalosine <=> Dehypoxanthine futalosine. Futalosine + H2O <=> Dehypoxanthine futalosine + Hypoxanthine (R08587, EC 3.2.2.26). Catalysed by futalosine hydrolase: mqnB (I6J00_16790).
- Phylloquinol <=> Phylloquinone. Phylloquinone + NADH + H+ <=> Phylloquinol + NAD+ (R03816, EC 1.6.5.2). Catalysed by NAD(P)H dehydrogenase (quinone): I6J00_22630; NAD(P)H dehydrogenase (quinone): I6J00_24065.
- L-Valine <=> 3-Methyl-2-oxobutanoic acid. L-Valine + Pyruvate <=> 3-Methyl-2-oxobutanoic acid + L-Alanine (R01215, EC 2.6.1.66). Catalysed by alanine-synthesizing transaminase: I6J00_12785.
- L-Valine <=> 3-Methyl-2-oxobutanoic acid. L-Valine + H2O + NAD+ <=> 3-Methyl-2-oxobutanoic acid + Ammonia + NADH + H+ (R01434, EC 1.4.1.9). Catalysed by leucine dehydrogenase: I6J00_07380.
- L-Isoleucine <=> (S)-3-Methyl-2-oxopentanoic acid. L-Isoleucine + NAD+ + H2O <=> (S)-3-Methyl-2-oxopentanoic acid + Ammonia + NADH + H+ (R02196, EC 1.4.1.9). Catalysed by leucine dehydrogenase: I6J00_07380.
- 2-Oxoglutarate <=> Succinyl-CoA. 2-Oxoglutarate + CoA + NAD+ <=> Succinyl-CoA + CO2 + NADH + H+ (R08549, EC 1.2.1.105). Catalysed by 2-oxoglutarate dehydrogenase E1 component: I6J00_12625; dihydrolipoyl dehydrogenase: lpdA; 2-oxoglutarate dehydrogenase E2 component (dihydrolipoamide succinyltransferase): odhB (I6J00_12630), I6J00_22125.
- L-Glutamate <=> 2-Oxoglutarate. 2 L-Glutamate + NADP+ <=> L-Glutamine + 2-Oxoglutarate + NADPH + H+ (R00114, EC 1.4.1.13). Catalysed by glutamate synthase (NADPH) large chain: gltB (I6J00_20780); glutamate synthase (NADPH) small chain: I6J00_20775.
- L-Glutamate <=> L-Glutamyl 5-phosphate. ATP + L-Glutamate <=> ADP + L-Glutamyl 5-phosphate (R00239, EC 2.7.2.11). Catalysed by glutamate 5-kinase: proB (I6J00_20075).
- N-Acetyl-L-glutamate <=> N-Acetyl-L-glutamate 5-phosphate. ATP + N-Acetyl-L-glutamate <=> ADP + N-Acetyl-L-glutamate 5-phosphate (R02649, EC 2.7.2.8). Catalysed by acetylglutamate kinase: argB (I6J00_19610).
- Uroporphyrinogen I <=> Coproporphyrinogen I. Uroporphyrinogen I <=> Coproporphyrinogen I + 4 CO2 (R04972, EC 4.1.1.37). Catalysed by uroporphyrinogen decarboxylase: I6J00_13140.
- Protoporphyrin <=> Magnesium protoporphyrin. ATP + Protoporphyrin + Magnesium cation + H2O <=> ADP + Orthophosphate + Magnesium protoporphyrin + 2 H+ (R03877, EC 6.6.1.1). Catalysed by magnesium chelatase subunit I: I6J00_01015.
- Heme <=> Heme O. Heme + H2O + trans,trans-Farnesyl diphosphate <=> Heme O + Diphosphate (R07411, EC 2.5.1.141). Catalysed by heme o synthase: cyoE (I6J00_20630).
- Heme O <=> Heme A. Heme O + H2O + 2 Acceptor <=> Heme A + 2 Reduced acceptor (R07412, EC 1.17.99.9). Catalysed by heme a synthase: I6J00_20625.
- 3-Phospho-D-glycerate <=> 3-Phospho-D-glyceroyl phosphate. ATP + 3-Phospho-D-glycerate <=> ADP + 3-Phospho-D-glyceroyl phosphate (R01512, EC 2.7.2.3). Catalysed by phosphoglycerate kinase: I6J00_25155.
- 3-Phospho-D-glycerate <=> 3-Phosphonooxypyruvate. 3-Phospho-D-glycerate + NAD+ <=> 3-Phosphonooxypyruvate + NADH + H+ (R01513, EC 1.1.1.95). Catalysed by D-3-phosphoglycerate dehydrogenase / 2-oxoglutarate reductase: I6J00_00385, I6J00_13890, I6J00_15230, I6J00_16145.
- L-Serine <=> Pyruvate. L-Serine <=> Pyruvate + Ammonia (R00220, EC 4.3.1.17, 4.3.1.19). Catalysed by L-serine dehydratase: I6J00_15135; threonine dehydratase: ilvA (I6J00_14265).
- O-Phospho-L-serine <=> 3-Phosphonooxypyruvate. O-Phospho-L-serine + 2-Oxoglutarate <=> 3-Phosphonooxypyruvate + L-Glutamate (R04173, EC 2.6.1.52). Catalysed by phosphoserine aminotransferase: serC (I6J00_00380).
- L-Cystathionine <=> L-Cysteine. L-Cystathionine + H2O <=> L-Cysteine + Ammonia + 2-Oxobutanoate (R01001, EC 4.4.1.1). Catalysed by cystathionine gamma-lyase: I6J00_15245.
- L-Cystathionine <=> L-Homocysteine. L-Cystathionine + H2O <=> L-Homocysteine + Ammonia + Pyruvate (R01286, EC 4.4.1.13). Catalysed by cysteine-S-conjugate beta-lyase: I6J00_00585.
- 2-(2'-Methylthio)ethylmalic acid <=> 3-(2'-Methylthio)ethylmalic acid (R08620, EC 4.2.1.170). Catalysed by 3-isopropylmalate/(R)-2-methylmalate dehydratase large subunit: leuC.
- 2-Oxo-5-methylthiopentanoic acid <=> Homomethionine. 2-Oxo-5-methylthiopentanoic acid + L-Amino acid <=> Homomethionine + 2-Oxo acid (R08622, EC 2.6.1.-). Catalysed by branched-chain amino acid aminotransferase: I6J00_00275, I6J00_13855, I6J00_14210.
- L-Homocysteine <=> L-Methionine. 5-Methyltetrahydropteroyltri-L-glutamate + L-Homocysteine <=> Tetrahydropteroyltri-L-glutamate + L-Methionine (R04405, EC 2.1.1.14). Catalysed by 5-methyltetrahydropteroyltriglutamate--homocysteine methyltransferase: metE (I6J00_19320).
- 2-Phospho-D-glycerate <=> Phosphoenolpyruvate. 2-Phospho-D-glycerate <=> Phosphoenolpyruvate + H2O (R00658, EC 4.2.1.11). Catalysed by enolase 1/2/3: eno (I6J00_08045).
- 2-Phospho-D-glycerate <=> 3-Phospho-D-glycerate (R01518, EC 5.4.2.11, 5.4.2.12). Catalysed by 2,3-bisphosphoglycerate-dependent phosphoglycerate mutase: I6J00_21745; 2,3-bisphosphoglycerate-independent phosphoglycerate mutase: I6J00_11235.
- Ammonia <=> L-Glutamine. L-Glutamine + H2O <=> L-Glutamate + Ammonia (R00256, EC 3.5.1.2, 6.3.5.5). Catalysed by glutaminase: glsA (I6J00_03780); carbamoyl-phosphate synthase large subunit: carB; carbamoyl-phosphate synthase small subunit: carA.
- L-Proline <=> (S)-1-Pyrroline-5-carboxylate. L-Proline + NAD+ <=> (S)-1-Pyrroline-5-carboxylate + NADH + H+ (R01248, EC 1.5.1.2). Catalysed by pyrroline-5-carboxylate reductase: proC (I6J00_19615).
- L-Proline <=> (S)-1-Pyrroline-5-carboxylate. L-Proline + NADP+ <=> (S)-1-Pyrroline-5-carboxylate + NADPH + H+ (R01251, EC 1.5.1.2). Catalysed by pyrroline-5-carboxylate reductase: proC.
- L-Proline <=> (S)-1-Pyrroline-5-carboxylate. L-Proline + Quinone <=> (S)-1-Pyrroline-5-carboxylate + Hydroquinone (R01253, EC 1.5.5.2). Catalysed by proline dehydrogenase: I6J00_00820.
- ATP + Glycerol <=> ADP + sn-Glycerol 3-phosphate (R00847, EC 2.7.1.30). Catalysed by glycerol kinase: glpK (I6J00_25355).
- Links D-Glyceraldehyde and D-Glycerate. D-Glyceraldehyde + NAD+ + H2O <=> D-Glycerate + NADH + H+ (R01752, EC 1.2.1.3). Catalysed by aldehyde dehydrogenase (NAD+): I6J00_08250, I6J00_21795.
- Links Triacylglycerol and 1,2-Diacyl-sn-glycerol. Triacylglycerol + H2O <=> 1,2-Diacyl-sn-glycerol + Fatty acid (R02250, EC 3.1.1.3). Catalysed by triacylglycerol lipase: I6J00_24530.
- CDP-diacylglycerol <=> Phosphatidylserine. CDP-diacylglycerol + L-Serine <=> CMP + Phosphatidylserine (R01800, EC 2.7.8.8). Catalysed by CDP-diacylglycerol---serine O-phosphatidyltransferase: pssA (I6J00_25135).
- Phosphatidylserine <=> Phosphatidylethanolamine. Phosphatidylserine <=> Phosphatidylethanolamine + CO2 (R02055, EC 4.1.1.65). Catalysed by phosphatidylserine decarboxylase: I6J00_15950.
- Phosphatidate <=> CDP-diacylglycerol. CTP + Phosphatidate <=> Diphosphate + CDP-diacylglycerol (R01799, EC 2.7.7.41). Catalysed by phosphatidate cytidylyltransferase: I6J00_16820, I6J00_19230.
- Phosphatidate <=> 1-Acyl-sn-glycerol 3-phosphate. Phosphatidate + CoA <=> 1-Acyl-sn-glycerol 3-phosphate + Acyl-CoA (R02241, EC 2.3.1.51). Catalysed by 1-acyl-sn-glycerol-3-phosphate acyltransferase: I6J00_19650, I6J00_20990.

Name of this pathway: Biosynthesis of secondary metabolites - Sphingobacterium multivorum
KEGG pathway smui01110
